Cardiolipin Biosynthesis CL(22:6(4Z,7Z,10Z,13Z,16Z,19Z)/16:0/22:5(7Z,10Z,13Z,16Z,19Z)/16:1(9Z)) (SMP0314080)

Organism: Mus musculus
Category: Metabolite Pathway / Metabolic

Reactions among these elements
1. Cytidine triphosphate + PA(22:6(4Z,7Z,10Z,13Z,16Z,19Z)/16:0) => Pyrophosphate + CDP-DG(22:6(4Z,7Z,10Z,13Z,16Z,19Z)/16:0); enzyme: Phosphatidate cytidylyltransferase 2 (Cds2)
2. Dihydroxyacetone phosphate + NADH => Glycerol 3-phosphate + NAD; enzyme: Glycerol-3-phosphate dehydrogenase [NAD(+)], cytoplasmic (Gpd1)
3. CDP-DG(22:6(4Z,7Z,10Z,13Z,16Z,19Z)/16:0) + Glycerol 3-phosphate => PGP(22:6(4Z,7Z,10Z,13Z,16Z,19Z)/16:0) + Cytidine monophosphate; enzyme: CDP-diacylglycerol--glycerol-3-phosphate 3-phosphatidyltransferase, mitochondrial (Pgs1)
4. Docosahexaenoyl-CoA + Glycerol 3-phosphate => Coenzyme A + LysoPA(22:6(4Z,7Z,10Z,13Z,16Z,19Z)/0:0); enzyme: Glycerol-3-phosphate acyltransferase (Gpam)

Proteins
Glycerol-3-phosphate dehydrogenase [NAD(+)], cytoplasmic (Gpd1, P13707); Glycerol-3-phosphate dehydrogenase [NAD(+)], cytoplasmic (Gpd1, Q5DTS5); 1-Acyl-sn-glycerol-3-phosphate acyltransferase epsilon (Agpat5, Q9D1E8); 1-acyl-sn-glycerol-3-phosphate acyltransferase epsilon (Agpat5, Q8CGN6); Phosphatidate cytidylyltransferase 2 (Cds2, Q99L43); Phosphatidate cytidylyltransferase 2 (Cds2, Q6NSU1); CDP-diacylglycerol--glycerol-3-phosphate 3-phosphatidyltransferase, mitochondrial (Pgs1, Q8BHF7); CDP-diacylglycerol--glycerol-3-phosphate 3-phosphatidyltransferase, mitochondrial (Pgs1, Q8R4R7); Phosphatidylglycerophosphatase and protein-tyrosine phosphatase 1 (Ptpmt1, Q66GT5); Phosphatidylglycerophosphatase and protein-tyrosine phosphatase 1 (Ptpmt1, Q9D622); Glycerol-3-phosphate acyltransferase; Cardiolipin synthase

Genes in the diagram
Gpam, Crls1

Metabolites
CDP-DG(22:5(7Z,10Z,13Z,16Z,19Z)/16:1(9Z)); CDP-DG(22:6(4Z,7Z,10Z,13Z,16Z,19Z)/16:0); Coenzyme A; Cytidine monophosphate; Cytidine triphosphate; Dihydroxyacetone phosphate; Docosahexaenoyl-CoA; Glycerol 3-phosphate; Hydrogen Ion; LysoPA(22:6(4Z,7Z,10Z,13Z,16Z,19Z)/0:0); NAD; NADH; PA(22:6(4Z,7Z,10Z,13Z,16Z,19Z)/16:0); PG(16:0/16:0); PGP(22:6(4Z,7Z,10Z,13Z,16Z,19Z)/16:0); Phosphate; Pyrophosphate; Water

Summary
Cardiolipin (CL) is an important component of the inner mitochondrial membrane where it constitutes about 20% of the total lipid composition. It is essential for the optimal function of numerous enzymes that are involved in mitochondrial energy metabolism (Wikipedia). Cardiolipin biosynthesis occurs mainly in the mitochondria, but there also exists an alternative synthesis route for CDP-diacylglycerol that takes place in the endoplasmic reticulum. This second route may supplement this pathway. All membrane-localized enzymes are coloured dark green in the image. First, dihydroxyacetone phosphate (or glycerone phosphate) from glycolysis is used by the cytosolic enzyme glycerol-3-phosphate dehydrogenase [NAD(+)] to synthesize sn-glycerol 3-phosphate. Second, the mitochondrial outer membrane enzyme glycerol-3-phosphate acyltransferase esterifies an acyl-group to the sn-1 position of sn-glycerol 3-phosphate to form 1-acyl-sn-glycerol 3-phosphate (lysophosphatidic acid or LPA). Third, the enzyme 1-acyl-sn-glycerol-3-phosphate acyltransferase converts LPA into phosphatidic acid (PA or 1,2-diacyl-sn-glycerol 3-phosphate) by esterifying an acyl-group to the sn-2 position of the glycerol backbone. PA is then transferred to the inner mitochondrial membrane to continue cardiolipin synthesis. Fourth, magnesium-dependent phosphatidate cytidylyltransferase catalyzes the conversion of PA into CDP-diacylglycerol. Fifth, CDP-diacylglycerol--glycerol-3-phosphate 3-phosphatidyltransferase synthesizes phosphatidylglycerophosphate (PGP). Sixth, phosphatidylglycerophosphatase and protein-tyrosine phosphatase dephosphorylates PGP to form phosphatidylglycerol (PG). Last, cardiolipin synthase catalyzes the synthesis of cardiolipin by transferring a phosphatidyl group from a second CDP-diacylglycerol to PG. It requires a divalent metal cation cofactor.

References
PMID 3027100, PMID 3755721, PMID 3015943, PMID 1721057, PMID 16682971, PMID 16141072